473819.7 (emmamglass/ProbioticsAndWomensHealth): Purine metabolism
Organism: Bifidobacterium dentium ATCC 27678
63 reactions and 67 genes.
The model file names no subsystems; reactions are grouped by the subsystem or pathway that their identifiers have in BiGG, VMH, KEGG or MetaCyc, so a group may be only a fragment of its pathway.
Gene identifiers with a prefix, such as cth:Cthe_2537, appear to be sequence matches in KEGG and can belong to other species.

reaction | equation | compartment | EC | gene rule | PMID
Sulfate Adenylyltransferase | PPi + APS → ATP + Sulfate | cytosol | 2.7.7.4 | cth:Cthe_2537 or sno:Snov_3279 or gak:X907_0578 or pmob:HG718_01310 or psim:KR76_22530 or brk:CWS35_01960 or bgz:XH91_06245 | -
Adenylylsulfate Kinase | ATP + APS ⇌ 3-phosphoadenylylsulfate + ADP + H+ | cytosol | 2.7.1.25 | cth:Cthe_2537 or sno:Snov_3279 or gak:X907_0578 or pmob:HG718_01310 or brk:CWS35_01960 or bgz:XH91_06245 | -
5'-Nucleotidase | AMP + H2O → Adenosine + Phosphate | cytosol | 3.1.3.5 | bde:BDP_1244 or bih:BIP78_1623 or bdn:BBDE_1648 or ido:I598_0456 | -
N-Ribosyladenine Ribohydrolase | H2O + Adenosine ⇌ Adenine + beta-D-Ribofuranose | cytosol | 3.2.2.1, 3.2.2.7 | bde:BDP_2026 or bde:BDP_1920 or bdn:BBDE_1529 | -
ADENPRIBOSYLTRAN-RXN | PRPP + Adenine → PPi + AMP + H+ | cytosol | 2.4.2.7, 2.4.2.8 | syf:Synpcc7942_2454 or bde:BDP_1173 or bdn:BBDE_0522 | -
Inosinase | H2O + Inosine ⇌ HYXN + beta-D-Ribofuranose | cytosol | 3.2.2.1, 3.2.2.2 | bde:BDP_2026 or bde:BDP_1920 or bdn:BBDE_1529 | -
Hypoxanthine Phosphoribosyltransferase | PRPP + HYXN → PPi + H+ + IMP | cytosol | 2.4.2.8 | bdn:BBDE_0522 | -
5'-AMP nucleotidase | IMP + H2O ⇌ Inosine + Phosphate | cytosol | 3.1.3.5, 3.1.3.99 | bde:BDP_1244 or bih:BIP78_1623 or bdn:BBDE_1648 or ido:I598_0456 | -
Adenosine Deaminase | H2O + H+ + Adenosine ⇌ NH3 + Inosine | cytosol | 3.5.4.4 | bde:BDP_1358 | -
IMP dehydrogenase | H2O + NAD + IMP ⇌ NADH + H+ + XMP | cytosol | 1.1.1.205 | bdn:BBDE_1151 or bdn:BBDE_0594 or tpie:A7C91_05305 | -
Xanthosine 5'-Phosphate Phosphohydrolase | XMP + H2O → Xanthosine + Phosphate | cytosol | 3.1.3.5 | bde:BDP_1244 or bih:BIP78_1623 or bdn:BBDE_1648 or ido:I598_0456 | -
RXN0-363 | H2O + Xanthosine ⇌ D-Ribose + XAN | cytosol | 3.2.2.1, 3.2.2.8 | bde:BDP_2026 or bdn:BBDE_1529 | -
Xmp:Pyrophosphate Phosphoribosyltransferase | XAN + PRPP → PPi + H+ + XMP | cytosol | 2.4.2.22, 2.4.2.8 | bde:BDP_1011 or bdn:BBDE_0522 | -
Gmp Synthetase | ATP + NH3 + XMP → PPi + AMP + 3 H+ + GMP | cytosol | 6.3.4.1, 6.3.5.2 | bde:BDP_1005 or bde:BDP_0316 | -
5'-AMP nucleotidase | GMP + H2O ⇌ Guanosine + Phosphate | cytosol | 3.1.3.5 | bde:BDP_1244 or bih:BIP78_1623 or bdn:BBDE_1648 or ido:I598_0456 | -
Guanosine ribohydrolase | H2O + Guanosine ⇌ Guanine + beta-D-Ribofuranose | cytosol | 3.2.2.1 | bde:BDP_2026 or bde:BDP_1920 or bdn:BBDE_1529 | -
Diphosphate 5-Phospho-Alpha-D-Ribosyltransferase | Guanine + PRPP → PPi + H+ + GMP | cytosol | 2.4.2.22, 2.4.2.7, 2.4.2.8 | syf:Synpcc7942_2454 or bde:BDP_1173 or bde:BDP_1011 or bdn:BBDE_0522 | -
Guanylate Kinase | ATP + H+ + GMP ⇌ ADP + GDP | cytosol | 2.7.4.8 | bdn:BBDE_0709 | -
GMP synthase | H2O + ATP + L-Glutamine + XMP → PPi + AMP + L-Glutamate + 3 H+ + GMP | cytosol | 6.3.5.2 | bde:BDP_1005 or bde:BDP_0316 | -
ADENYLOSUCCINATE-SYNTHASE-RXN | GTP + L-Aspartate + IMP → Adenylosuccinate + Phosphate + GDP + 2 H+ | cytosol | 6.3.4.4 | bde:BDP_0089 | -
6-N-(1,2-dicarboxyethyl)AMP AMP-lyase | Adenylosuccinate ⇌ AMP + Fumarate | cytosol | 4.3.2.2 | bde:BDP_0760 | -
6-N-(1,2-Dicarboxyethyl)Amp Amp-Lyase | SAICAR ⇌ Fumarate + AICAR | cytosol | 4.3.2.2 | bde:BDP_0760 | -
10-Formyltetrahydrofolate:5'-phosphoribosyl-5-amino-4- | 10-Formyltetrahydrofolate + AICAR ⇌ FAICAR + Tetrahydrofolate | cytosol | 2.1.2.3 | bde:BDP_1169 | -
Phosphoribosylglycinamide Formyltransferase | 10-Formyltetrahydrofolate + GAR ⇌ H+ + Tetrahydrofolate + N-Formyl-GAR | cytosol | 2.1.2.2 | bdn:BBDE_0696 | -
Phosphoribosylformylglycinamidine Synthase | N-Formyl-GAR + H2O + ATP + L-Glutamine → ADP + Phosphate + L-Glutamate + H+ + 5'-Phosphoribosylformylglycinamidine | cytosol | 6.3.5.3 | bde:BDP_0725 | -
Phosphoribosylformylglycinamidine Cyclo-Ligase | 5'-Phosphoribosylformylglycinamidine + ATP ⇌ AIR + ADP + Phosphate + H+ | cytosol | 6.3.3.1 | bde:BDP_0719 | -
5-Amino-1-(5-Phospho-D-Ribosyl)Imidazole:Carbon-Dioxide Ligase (Adp-Forming) | ATP + H2CO3 + AIR → 5-phosphoribosyl-5-carboxyaminoimidazole + ADP + Phosphate + 2 H+ | cytosol | 6.3.4.18 | bde:BDP_0715 | -
IMP 1,2-hydrolase (decyclizing) | FAICAR → H2O + IMP | cytosol | 2.1.2.3, 3.5.4.10 | bde:BDP_1169 | -
2'-Deoxyadenosine 5'-monophosphate phosphohydrolase | dAMP + H2O → Deoxyadenosine + Phosphate | cytosol | 3.1.3.5 | bde:BDP_1244 or bih:BIP78_1623 or bdn:BBDE_1648 or ido:I598_0456 | -
Deoxyadenosine Aminohydrolase | H2O + H+ + Deoxyadenosine ⇌ Deoxyinosine + NH3 | cytosol | 3.5.4.4 | bde:BDP_1358 | -
3.6.4.9-RXN | H2O + ATP → ADP + Phosphate + H+ | cytosol | 3.6.1.15, 3.6.1.3, 3.6.1.5 | sur:STAUR_7018 or cmq:B840_02390 or cuj:CUL131002_1786 or bll:BLJ_0241 or aaxa:NCTC10138_00241 or bde:BDP_1759 | -
Adenylate Cyclase, Nucleus | ATP → cAMP + PPi + H+ | cytosol | 4.6.1.1 | ter:Tery_3412 or aba:Acid345_2395 or bde:BDP_1935 or mmic:RN08_1798 or lfs:HFV01_24045 or rhz:RHPLAN_22740 or moc:BB934_28650 | -
Guanylate Cyclase, Nucleus | GTP → cGMP + PPi + H+ | cytosol | 4.6.1.1, 4.6.1.2 | ter:Tery_3412 or aba:Acid345_2395 or bde:BDP_1935 or mmic:RN08_1798 or lfs:HFV01_24045 or rhz:RHPLAN_22740 or moc:BB934_28650 | -
Glutamine Ribosylpyrophosphate 5-Phosphate Amidotransferase | H2O + L-Glutamine + PRPP → 5-Phosphoribosylamine + PPi + L-Glutamate + H+ | cytosol | 2.4.2.14 | bdn:BBDE_0690 | -
Phosphoribosylglycinamide Synthetase | Glycine + ATP + 5-Phosphoribosylamine → GAR + ADP + Phosphate + H+ | cytosol | 6.3.4.13 | bde:BDP_0718 | -
Atp:Damp Phosphotransferase | ATP + H+ + dAMP ⇌ dADP + ADP | cytosol | 2.7.4.11, 2.7.4.3 | bde:BDP_0452 | -
2'-Deoxyadenosine 5'-diphosphate:oxidized-thioredoxin | ADP + trdrd ⇌ H2O + dADP + trdox | cytosol | 1.17.4.1 | naa:Nps_03390 | -
dATP:pyruvate 2-O-phosphotransferase | Phosphoenolpyruvate + H+ + dADP ⇌ dATP + Pyruvate | cytosol | 2.7.1.40 | bde:BDP_0904 | -
GTP:pyruvate 2-O-phosphotransferase | GDP + Phosphoenolpyruvate + H+ ⇌ Pyruvate + GTP | cytosol | 2.7.1.40 | bde:BDP_0904 | -
dATP:pyruvate O2-phosphotransferase | Phosphoenolpyruvate + H+ + dGDP ⇌ dGTP + Pyruvate | cytosol | 2.7.1.40 | bde:BDP_0904 | -
2'-Deoxyguanosine 5'-triphosphate diphosphohydrolase | H2O + dGTP → PPi + 2 H+ + dGMP | cytosol | 3.6.1.-, 3.6.1.19 | bde:BDP_0331 or bde:BDP_1344 or cst:CLOST_0588 | -
2'-Deoxyguanosine 5'-monophosphate phosphohydrolase | dGMP + H2O → Deoxyguanosine + Phosphate | cytosol | 3.1.3.5 | bde:BDP_1244 or bih:BIP78_1623 or bdn:BBDE_1648 or ido:I598_0456 | -
dGTP triphosphohydrolase | H2O + dGTP ⇌ Triphosphate + Deoxyguanosine + H+ | cytosol | 3.1.5.1 | bdn:BBDE_0649 | -
Dgmp Phosphotransferase | ATP + H+ + dGMP ⇌ ADP + dGDP | cytosol | 2.7.4.12, 2.7.4.8 | bdn:BBDE_0709 | -
2'-Deoxyguanosine 5'-diphosphate:oxidized-thioredoxin | GDP + trdrd ⇌ dGDP + H2O + trdox | cytosol | 1.17.4.1 | naa:Nps_03390 | -
Adenylokinase | ATP + AMP + H+ ⇌ 2 ADP | cytosol | 2.7.4.3 | bde:BDP_0452 | -
Gtp Diphosphokinase | ATP + GTP ⇌ AMP + 2 H+ + Guanosine 5'-triphosphate,3'-diphosphate | cytosol | 2.7.6.5 | bde:BDP_1398 or bdn:BBDE_1364 | -
Guanosine-5'-Triphosphate,3'-Diphosphate Pyrophosphatase | Guanosine 5'-triphosphate,3'-diphosphate + H2O → Guanosine 3',5'-bis(diphosphate) + Phosphate + H+ | cytosol | 3.6.1.11, 3.6.1.40 | bde:BDP_0873 or gva:HMPREF0424_0667 or bde:BDP_1713 | -
Guanosine-3',5'-bis(diphosphate) 3'-pyrophosphohydrolase | H2O + Guanosine 3',5'-bis(diphosphate) → PPi + GDP | cytosol | 3.1.7.2 | bde:BDP_1398 | -
1-(5'-Phosphoribosyl)-5-Amino-4-Imidazolecarboxamide:Pyrophosphate Phosphoribosyltransferase | 5-Amino-4-imidazolecarboxyamide + PRPP → AICAR + PPi + H+ | cytosol | 2.4.2.7 | syf:Synpcc7942_2454 or bde:BDP_1173 | -
2'-Deoxyinosine-5'-triphosphate pyrophosphohydrolase | dITP + H2O → dIMP + PPi + 2 H+ | cytosol | 3.6.1.-, 3.6.1.19 | bde:BDP_0331 or bde:BDP_1344 or cst:CLOST_0588 | -
GTP diphosphohydrolase (diphosphate-forming) | H2O + GTP → PPi + 2 H+ + GMP | cytosol | 3.6.1.19, 3.6.1.8 | bde:BDP_0331 or bde:BDP_1344 or cst:CLOST_0588 | -
Inosine 5'-triphosphate pyrophosphohydrolase | ITP + H2O → PPi + 2 H+ + IMP | cytosol | 3.6.1.-, 3.6.1.19, 3.6.1.8 | bde:BDP_0331 or bde:BDP_1344 or cst:CLOST_0588 | -
P1,P4-Bis(5'-nucleosyl)-tetraphosphate nucleotidohydrolase | XppppX + H2O → H+ + XMP + XTP | cytosol | 3.6.1.17 | pas:Pars_2202 or pyw:PYWP30_01139 | -
XTP pyrophosphohydrolase | XTP + H2O → PPi + 2 H+ + XMP | cytosol | 3.6.1.-, 3.6.1.19, 3.6.1.66 | bde:BDP_0331 or bde:BDP_1344 or cst:CLOST_0588 | -
Bis(5'-Nucleosyl)-Tetraphosphatase (Asymmetrical) | GppppG + H2O → GTP + H+ + GMP | cytosol | 3.6.1.17 | pas:Pars_2202 or pyw:PYWP30_01139 | -
Adp-Ribose Pyrophosphatase | ADPribose + H2O → AMP + 2 H+ + ribose-5-phosphate | cytosol | 3.6.1.-, 3.6.1.13, 3.6.1.21 | bde:BDP_0906 or bde:BDP_0993 | -
Urate,Nadh:Oxygen Oxidoreductase (5-Hydroxyisourate Forming) | O2 + Urate + NADH + H+ → 5-Hydroxyisourate + H2O + NAD | cytosol | 1.14.13.113 | kgy:EHF36_08190 | -
APS:ATP adenylyltransferase | ATP + APS → Sulfate + H+ + AppppA | cytosol | 2.7.7.53 | marm:YQ22_15820 | -
P1,P4-Bis(5'-Adenosyl)-Tetraphosphate Adenylohydrolase | AppppA + H2O ⇌ ATP + AMP + H+ | cytosol | 3.6.1.17, 3.6.1.61 | pas:Pars_2202 or pyw:PYWP30_01139 | -
ADP:ATP adenylyltransferase | ATP + ADP → Phosphate + H+ + AppppA | cytosol | 2.7.7.53 | marm:YQ22_15820 | -
5-carboxyamino-1-(5-phospho-D-ribosyl)imidazole carboxymutase | 5'-Phosphoribosyl-4-carboxy-5-aminoimidazole → H+ + 5-phosphoribosyl-5-carboxyaminoimidazole | cytosol | 5.4.99.18 | bde:BDP_0714 | -
Phosphoribosylaminoimidazole-Succinocarboxamide Synthetase | ATP + L-Aspartate + 5'-Phosphoribosyl-4-carboxy-5-aminoimidazole → ADP + Phosphate + 2 H+ + SAICAR | cytosol | 6.3.2.6 | bdn:BBDE_0695 | -